BiGGr 316407_41: Threonine and Lysine Metabolism
Organism: Escherichia coli str. K-12 substr. W3110 (genome 316407.41)
19 reactions and 25 genes.
The model file names no subsystems; reactions are grouped by the subsystem or pathway that their identifiers have in BiGG, VMH, KEGG or MetaCyc, so a group may be only a fragment of its pathway.

- H2O + N-(3-carboxylatopropionyl)-LL-2,6-diaminopimelate(2-) -> (2S,6S)-2,6-diaminopimelic acid dizwitterion + succinate(2-) in the cytosol. succinyl-diaminopimelate desuccinylase (EC 3.5.1.18), encoded by IHCJIIMH_02405.
- (2S,6S)-2,6-diaminopimelic acid dizwitterion <-> meso-2,6-diaminopimelic acid dizwitterion in the cytosol. diaminopimelate epimerase (EC 5.1.1.7), encoded by IHCJIIMH_03380.
- meso-2,6-diaminopimelic acid dizwitterion + hydron -> CO2 + L-lysinium(1+) in the cytosol. diaminopimelate decarboxylase (EC 4.1.1.20), encoded by IHCJIIMH_02769.
- L-lysinium(1+) <-> (3S)-3,6-diammoniohexanoate in the cytosol. lysine 2,3-aminomutase (EC 5.4.3.2), encoded by IHCJIIMH_04075.
- hydron + L-lysinium(1+) -> cadaverine(2+) + CO2 in the cytosol. lysine decarboxylase (EC 4.1.1.18), encoded by IHCJIIMH_00180 or IHCJIIMH_04060.
- ATP(4-) + L-homoserine -> ADP(3-) + hydron + O-phosphonato-L-homoserine(2-) in the cytosol. homoserine kinase (EC 2.7.1.39), encoded by IHCJIIMH_00002.
- L-aspartate(1-) + ATP(4-) <-> 4-phosphonato-L-aspartic acid(2-) + ADP(3-) in the cytosol. aspartate kinase (EC 2.7.2.4), encoded by IHCJIIMH_00001 or IHCJIIMH_03246 or IHCJIIMH_03942.
- L-aspartic acid 4-semialdehyde + NADP(3-) + phosphate <-> 4-phosphonato-L-aspartic acid(2-) + hydron + NADPH(4-) in the cytosol. aspartate-semialdehyde dehydrogenase (EC 1.2.1.11), encoded by IHCJIIMH_03770.
- (S)-2,3-dihydrodipicolinate(2-) + hydron + NADPH(4-) -> NADP(3-) + (S)-2,3,4,5-tetrahydrodipicolinate(2-) in the cytosol. dihydrodipicolinate reductase (NADPH) (EC 1.3.1.26), encoded by IHCJIIMH_00028.
- L-homoserine + NADP(3-) <-> L-aspartic acid 4-semialdehyde + hydron + NADPH(4-) in the cytosol. homoserine dehydrogenase (NADPH) (EC 1.1.1.3), encoded by IHCJIIMH_03246 or IHCJIIMH_00001.
- L-aspartic acid 4-semialdehyde + pyruvate -> (S)-2,3-dihydrodipicolinate(2-) + 2 H2O + hydron in the cytosol. dihydrodipicolinate synthase, encoded by IHCJIIMH_02413.
- L-allothreonine zwitterion + NADP(3-) <-> L-2-amino-3-oxobutanoic acid + hydron + NADPH(4-) in the cytosol. L-allo-threonine dehydrogenase (EC 1.1.1.381), encoded by IHCJIIMH_01462.
- L-2-amino-3-oxobutanoic acid + hydron -> ammonioacetone + CO2 in the cytosol. L-2-amino-3-oxobutanoate decarboxylation (spontaneous) (EC 1.1.1.381), spontaneous (no gene).
- ammonioacetone + hydron + NADH(2-) <-> (2R)-2-hydroxypropylammonium + NAD(1-) in the cytosol. aminopropanol dehydrogenase reversible (EC 1.1.1.75, 2.3.1.37), encoded by IHCJIIMH_03241.
- H2O + succinyl-CoA(5-) + (S)-2,3,4,5-tetrahydrodipicolinate(2-) -> coenzyme A(4-) + L-2-succinylamino-6-oxoheptanedioate(3-) in the cytosol. tetrahydrodipicolinate succinylase (EC 2.3.1.117), encoded by IHCJIIMH_00159.
- 2-oxoglutarate(2-) + N-(3-carboxylatopropionyl)-LL-2,6-diaminopimelate(2-) <-> L-glutamate(1-) + L-2-succinylamino-6-oxoheptanedioate(3-) in the cytosol. succinyldiaminopimelate transaminase (EC 2.6.1.17), encoded by IHCJIIMH_03842 or IHCJIIMH_01252 or IHCJIIMH_01676 or IHCJIIMH_02590 or IHCJIIMH_00815.
- H2O + O-phosphonato-L-threonine(2-) -> phosphate + L-threonine zwitterion in the periplasm. phospho-L-threonine phosphatase (periplasmic) (EC 3.1.3), encoded by IHCJIIMH_03977 or IHCJIIMH_00292.
- L-allothreonine zwitterion -> acetaldehyde + glycine in the cytosol. L-allo-Threonine Aldolase, encoded by IHCJIIMH_02487 or IHCJIIMH_00778.
- L-threonine zwitterion -> acetaldehyde + glycine in the cytosol. Threonine aldolase (EC 4.1.2.48, 4.1.2.5), encoded by IHCJIIMH_02487 or IHCJIIMH_00778.